# Ubiquinone and other terpenoid-quinone biosynthesis - Diaphorobacter sp. MNS-0
KEGG pathway dim00130
Organism: Diaphorobacter sp. MNS-0 (Prokaryotes > Bacteria > Betaproteobacteria > Diaphorobacter)
Genes are placed on KEGG's reference pathway by orthology. The organism may not use every step.
Only part of this genome's gene assignments is listed here.
Class: Metabolism > Metabolism of cofactors and vitamins

[Ubiquinone biosynthesis, O2-independent, prokaryotes, chorismate (+ polyprenyl-PP) => ubiquinol (module M00989, partly present)]
(1) Chorismate <=> 4-Hydroxybenzoate. Reaction R01302.
(2) 4-Hydroxybenzoate + all-trans-Polyprenyl diphosphate => 4-Hydroxy-3-polyprenylbenzoate. all-trans-Polyprenyl diphosphate + 4-Hydroxybenzoate <=> 4-Hydroxy-3-polyprenylbenzoate + Diphosphate (R05000, EC 2.5.1.39). Catalysed by 4-hydroxybenzoate polyprenyltransferase: ubiA (K2L43_02085).
(3) 4-Hydroxy-3-polyprenylbenzoate => 2-Polyprenylphenol. 2-Polyprenylphenol + CO2 <=> 4-Hydroxy-3-polyprenylbenzoate (R04985, EC 4.1.1.98). Catalysed by 4-hydroxy-3-polyprenylbenzoate decarboxylase: ubiD (K2L43_13790).
(4) 2-Polyprenylphenol => 2-Polyprenyl-6-hydroxyphenol. Reaction R13439.
(5) 2-Polyprenyl-6-hydroxyphenol => 2-Polyprenyl-6-methoxyphenol. 2-Polyprenyl-6-hydroxyphenol + S-Adenosyl-L-methionine <=> 2-Polyprenyl-6-methoxyphenol + S-Adenosyl-L-homocysteine (R08769, EC 2.1.1.222). Catalysed by 2-polyprenyl-6-hydroxyphenyl methylase / 3-demethylubiquinone-9 3-methyltransferase: ubiG (K2L43_07920).
(6) 2-Polyprenyl-6-methoxyphenol => 2-Methoxy-6-all-trans-polyprenyl-1,4-benzoquinol. Reaction R13440.
(7) 2-Methoxy-6-all-trans-polyprenyl-1,4-benzoquinol => 5-Methoxy-2-methyl-3-(all-trans-polyprenyl)benzene-1,4-diol. S-Adenosyl-L-methionine + 2-Methoxy-6-all-trans-polyprenyl-1,4-benzoquinol <=> S-Adenosyl-L-homocysteine + 5-Methoxy-2-methyl-3-(all-trans-polyprenyl)benzene-1,4-diol (R09737, EC 2.1.1.201). Catalysed by demethylmenaquinone methyltransferase / 2-methoxy-6-polyprenyl-1,4-benzoquinol methylase: ubiE (K2L43_04530).
(8) 5-Methoxy-2-methyl-3-(all-trans-polyprenyl)benzene-1,4-diol => 3-Demethylubiquinol. Reaction R13441.
(9) 3-Demethylubiquinol => Ubiquinol. S-Adenosyl-L-methionine + 3-Demethylubiquinol <=> S-Adenosyl-L-homocysteine + Ubiquinol (R12657, EC 2.1.1.64). Catalysed by 2-polyprenyl-6-hydroxyphenyl methylase / 3-demethylubiquinone-9 3-methyltransferase: ubiG.

[Further reactions]
* Demethylmenaquinol => Menaquinol. Demethylmenaquinol + S-Adenosyl-L-methionine <=> Menaquinol + S-Adenosyl-L-homocysteine (R09736, EC 2.1.1.163). Catalysed by demethylmenaquinone methyltransferase / 2-methoxy-6-polyprenyl-1,4-benzoquinol methylase: ubiE.
* Phylloquinone => Phylloquinol. Phylloquinone + NADH + H+ <=> Phylloquinol + NAD+ (R03816, EC 1.6.5.2). Catalysed by NAD(P)H dehydrogenase (quinone): wrbA (K2L43_00285).
* Menaquinone => Menaquinol. Menaquinone + H+ + NADH <=> Menaquinol + NAD+ (R02964, EC 1.6.5.2). Catalysed by NAD(P)H dehydrogenase (quinone): wrbA.
* 2-Polyprenyl-6-methoxy-1,4-benzoquinone + S-Adenosyl-L-methionine <=> 2-Polyprenyl-3-methyl-6-methoxy-1,4-benzoquinone + S-Adenosyl-L-homocysteine (R08774). Catalysed by demethylmenaquinone methyltransferase / 2-methoxy-6-polyprenyl-1,4-benzoquinol methylase: ubiE.
